Lactobacillus concavus DSM 17758 (Tjmoutinho/Lactobacillus): Glyoxylate and dicarboxylate metabolism
Organism: Lapidilactobacillus concavus DSM 17758
4 reactions and 4 genes.
The model file names no subsystems; reactions are grouped by the subsystem or pathway that their identifiers have in BiGG, VMH, KEGG or MetaCyc, so a group may be only a fragment of its pathway.

reaction | equation | compartment | EC | gene rule | PMID
rxn01280_c: (R)-Glycerate:NAD+ oxidoreductase | NAD + Glycerate ⇌ NADH + H+ + Tartronate semialdehyde | cytosol | 1.1.1.60 | 1423735_._3_._peg_._900 or 1423735_._3_._peg_._900 | -
rxn01281_c: (R)-Glycerate:NADP+ oxidoreductase | NADP + Glycerate ⇌ NADPH + H+ + Tartronate semialdehyde | cytosol | 1.1.1.60 | 1423735_._3_._peg_._900 or 1423735_._3_._peg_._900 | -
rxn00328_c: 4-hydroxy-2-oxoglutarate glyoxylate-lyase (pyruvate-forming) | 4-Hydroxy-2-oxoglutarate ⇌ Pyruvate + Glyoxalate | cytosol | 4.1.3.16, 4.1.3.42 | (1423735_._3_._peg_._505 and 1423735_._3_._peg_._505) or 1423735_._3_._peg_._505 | -
rxn01014_c: hydroxypyruvate carboxy-lyase (glycolaldehyde-forming) | H+ + Hydroxypyruvate ⇌ CO2 + Glycolaldehyde | cytosol | 4.1.1.40 | 1423735_._3_._peg_._962 or 1423735_._3_._peg_._963 | -